Lipopolysaccharide Biosynthesis / Recycling in Lactobacillus antri DSM 16041
Subsystem of EMBL GEMs Lactobacillus antri DSM 16041, a genome-scale metabolic model of Lactobacillus antri DSM 16041. It holds 4 reactions.
The model file names no subsystems; reactions are grouped by the subsystem or pathway that their identifiers have in BiGG, VMH, KEGG or MetaCyc, so a group may be only a fragment of its pathway.

1. Galactosyltransferase LPS O antigen biosynthesis (OGLT)
   Undecaprenyl phosphate + UDPgalactose -> UMP + Undecaprenyl-diphosphate-galactose  (cytosol)

2. Rhamnosyl transferase LPS O antigen biosynthesis (ORLT)
   DTDP-L-rhamnose + Undecaprenyl-diphosphate-galactose -> DTDP + H+ + Undecaprenyl-diphosphate-galactose-rhamnose  (cytosol)

3. Mannosyl transferase LPS O antigen biosynthesis (OMLT)
   GDP-D-mannose + Undecaprenyl-diphosphate-galactose-rhamnose -> GDP + H+ + Undecaprenyl-diphosphate-galactose-rhamnose-mannose  (cytosol)

4. Abequosyl transferase LPS O antigen biosynthesis (OALT)
   Undecaprenyl-diphosphate-galactose-rhamnose-mannose + CDP-abequose -> CDP + H+ + Undecaprenyl diphosphate galactose-rhamnose-mannose-abequose  (cytosol)